Glyoxylate and dicarboxylate metabolism in Akkermansia sp. CAG:344
Subsystem of 1262691.0 (lanl/friendlyNets), a genome-scale metabolic model of Akkermansia sp. CAG:344. It holds 3 reactions and 4 genes.
The model file names no subsystems; reactions are grouped by the subsystem or pathway that their identifiers have in BiGG, VMH, KEGG or MetaCyc, so a group may be only a fragment of its pathway.

- 2 H2O + O2 => 2 H2O2 in the cytosol. hydrogen-peroxide:hydrogen-peroxide oxidoreductase (EC 1.11.1.21, 1.11.1.6), encoded by CDD92933.1 or CDD94072.1.
- 4-Hydroxy-2-oxoglutarate <=> Glyoxalate + Pyruvate in the cytosol. 4-hydroxy-2-oxoglutarate glyoxylate-lyase (pyruvate-forming) (EC 4.1.3.16, 4.1.3.42), encoded by CDD95036.1 and CDD95036.1.
- 2-Phosphoglycolate + H2O => Glycolate + Phosphate in the cytosol. 2-Phosphoglycolate phosphohydrolase (EC 3.1.3.18), encoded by CDD97880.1.